Pathway: Glutathione metabolism - Burkholderia oklahomensis C6786
KEGG pathway boc00480
Organism: Burkholderia oklahomensis C6786 (Prokaryotes > Bacteria > Betaproteobacteria > Burkholderia)
Projected from a reference pathway through KEGG orthologs, so not all of it need apply to this organism.
Class: Metabolism > Metabolism of other amino acids

## Glutathione biosynthesis, glutamate => glutathione (module M00118, complete in this genome)
(1) L-Glutamate => gamma-L-Glutamyl-L-cysteine. ATP + L-Glutamate + L-Cysteine <=> ADP + Orthophosphate + gamma-L-Glutamyl-L-cysteine (R00894, EC 6.3.2.2). Catalysed by glutamate---cysteine ligase: gshA (BG90_1151), gshA (BG90_1484); glutamate---cysteine ligase / carboxylate-amine ligase: BG90_1577.
(2) gamma-L-Glutamyl-L-cysteine => Glutathione. ATP + gamma-L-Glutamyl-L-cysteine + Glycine <=> ADP + Orthophosphate + Glutathione (R00497, EC 6.3.2.3). Catalysed by glutathione synthase: gshB (BG90_1150).

## Further reactions
- 5-Oxoproline => L-Glutamate. ATP + 5-Oxoproline + 2 H2O <=> ADP + Orthophosphate + L-Glutamate (R00251, EC 3.5.2.9). Catalysed by 5-oxoprolinase (ATP-hydrolysing) subunit A: BG90_1366, BG90_3822; 5-oxoprolinase (ATP-hydrolysing) subunit B: BG90_1364; 5-oxoprolinase (ATP-hydrolysing) subunit C: BG90_1365.
- NADPH + Glutathione disulfide => NADP+ + Glutathione. 2 Glutathione + NADP+ <=> Glutathione disulfide + NADPH + H+ (R00115, EC 1.8.1.7). Catalysed by glutathione reductase (NADPH): gor (BG90_1304).
- Glutathione => Glutathione disulfide. Hydrogen peroxide + 2 Glutathione <=> Glutathione disulfide + 2 H2O (R00274, EC 1.11.1.9). Catalysed by glutathione peroxidase: BG90_2961.
- Glutathione => Cys-Gly + L-Glutamate. Glutathione + H2O <=> Cys-Gly + L-Glutamate (R00494, EC 3.4.19.13). Catalysed by gamma-glutamyltranspeptidase / glutathione hydrolase: ggt (BG90_1171), ggt (BG90_5156), BG90_900.
- Cys-Gly => Glycine + L-Cysteine. Cys-Gly + H2O <=> L-Cysteine + Glycine (R00899, EC 3.4.11.1, 3.4.11.2). Catalysed by leucyl aminopeptidase: BG90_630; aminopeptidase N: BG90_1942, pepN (BG90_2543).
- Glutathione + L-Amino acid => (5-L-Glutamyl)-L-amino acid + Cys-Gly. Glutathione + L-Amino acid <=> Cys-Gly + (5-L-Glutamyl)-L-amino acid (R01262, EC 2.3.2.2). Catalysed by gamma-glutamyltranspeptidase / glutathione hydrolase: ggt, BG90_900.
- RX + Glutathione => R-S-Glutathione. RX + Glutathione <=> Halide + R-S-Glutathione (R03522, EC 2.5.1.18). Catalysed by glutathione S-transferase: BG90_1359, bphK (BG90_2714), BG90_367, BG90_4081, BG90_4410, BG90_4978, BG90_5044, BG90_5858.
- R-S-Glutathione => R-S-Cysteinylglycine + L-Glutamate. R-S-Glutathione + H2O <=> R-S-Cysteinylglycine + L-Glutamate (R03916, EC 2.3.2.2). Catalysed by gamma-glutamyltranspeptidase / glutathione hydrolase: ggt, BG90_900.
- R-S-Cysteinylglycine => S-Substituted L-cysteine + Glycine. R-S-Cysteinylglycine + H2O <=> S-Substituted L-cysteine + Glycine (R04951, EC 3.4.11.1, 3.4.11.2). Catalysed by leucyl aminopeptidase: BG90_630; aminopeptidase N: BG90_1942, pepN.
- Glutathione <=> Cys-Gly + 5-Oxoproline (R11861, EC 4.3.2.7). Catalysed by glutathione-specific gamma-glutamylcyclotransferase: BG90_921.
- Glutathione => Glutathione disulfide. 2 Glutathione + ROOH <=> Glutathione disulfide + H2O + ROH (R12578, EC 1.11.1.27). Catalysed by glutaredoxin/glutathione-dependent peroxiredoxin: BG90_2021.
- NADP+ => NADPH. Isocitrate + NADP+ <=> 2-Oxoglutarate + CO2 + NADPH + H+ (R00267, EC 1.1.1.42). Catalysed by isocitrate dehydrogenase: icd (BG90_738).
- NADP+ => NADPH. 6-Phospho-D-gluconate + NADP+ <=> D-Ribulose 5-phosphate + CO2 + NADPH + H+ (R01528, EC 1.1.1.44). Catalysed by 6-phosphogluconate dehydrogenase: gnd (BG90_4644).
- NADP+ => NADPH. beta-D-Glucose 6-phosphate + NADP+ <=> D-Glucono-1,5-lactone 6-phosphate + NADPH + H+ (R02736, EC 1.1.1.363, 1.1.1.49). Catalysed by glucose-6-phosphate 1-dehydrogenase: zwf (BG90_2467).
- Putrescine => Spermidine. S-Adenosylmethioninamine + Putrescine <=> 5'-Methylthioadenosine + Spermidine (R01920, EC 2.5.1.16). Catalysed by spermidine synthase: BG90_2117, BG90_5286.
- Cadaverine => Aminopropylcadaverine. S-Adenosylmethioninamine + Cadaverine <=> 5'-Methylthioadenosine + Aminopropylcadaverine (R08359, EC 2.5.1.16). Catalysed by spermidine synthase: BG90_2117, BG90_5286.

## Modules complete in this genome
- Glutathione biosynthesis, glutamate => glutathione (M00118)
